One subsystem of AGORA2 Escherichia coli XH140A, a genome-scale metabolic model of Escherichia coli XH140A, version 2.01: 8 reactions and 13 genes.

reaction | equation | compartment | EC | gene rule | PMID
(5-Glutamyl)-peptide:amino-acid 5-glutamyltransferase | L-3-Cyanoalanine + L-glutamate + H+ <=> gamma-Glutamyl-beta-cyanoalanine + H2O | cytosol | 2.3.2.2 | IAE_RS02550 | -
(5-Glutamyl)-peptide:amino-acid 5-glutamyltransferase | L-3-Cyanoalanine + L-glutamate + 2 H+ => gamma-Glutamyl-3-aminopropiononitrile + CO2 + H2O | cytosol | 2.3.2.2 | IAE_RS02550 | -
Alanyl Aminopeptidase (Cys-Gly) | L-cysteinylglycine + H2O => L-cysteine + Glycine | cytosol | 3.4.11.1, 3.4.11.2, 3.4.11.23, 3.4.13.-, 3.4.13.18 | IAE_RS16355 or IAE_RS15155 or IAE_RS03180 or IAE_RS17635 or IAE_RS03585 or IAE_RS18160 or IAE_RS18920 or (IAE_RS18160 or IAE_RS10710) | -
Gamma-Glutamylcysteine Synthetase | ATP + L-cysteine + L-glutamate => ADP + gamma-L-Glutamyl-L-cysteine + H+ + phosphate | cytosol | 6.3.2.2 | IAE_RS16950 | -
Glutathione Synthetase | ATP + gamma-L-Glutamyl-L-cysteine + Glycine => ADP + Reduced glutathione + H+ + phosphate | cytosol | 6.3.2.3 | IAE_RS04205 | -
Glutathione Peroxidase | 2 Reduced glutathione + Hydrogen peroxide => Oxidized glutathione + 2 H2O | cytosol | 1.11.1.9 | IAE_RS20360 | -
glutathione disulfide reductase | 2 Reduced glutathione + NADP+ <=> Oxidized glutathione + H+ + NADPH | cytosol | 1.8.1.7 | IAE_RS01770 | -
Gamma-glutamyltransferase | L-cysteinylglycine + L-glutamate => Reduced glutathione + H2O | cytosol | 2.3.2.2 | IAE_RS02550 | -

Genes: IAE_RS02550, IAE_RS16355, IAE_RS15155, IAE_RS03180, IAE_RS17635, IAE_RS03585, IAE_RS18160, IAE_RS18920, IAE_RS10710, IAE_RS16950, IAE_RS20360, IAE_RS01770, IAE_RS04205

Subsystem: Glutathione metabolism